# Riboflavin metabolism - Streptococcus constellatus subsp. pharyngis C818
KEGG pathway scos00740
Organism: Streptococcus constellatus subsp. pharyngis C818 (Prokaryotes > Bacteria > Bacilli > Streptococcus)
Projected from a reference pathway through KEGG orthologs, so not all of it need apply to this organism.
Class: Metabolism > Metabolism of cofactors and vitamins

[Reactions]
- 5-Amino-6-(5'-phospho-D-ribitylamino)uracil => 5-Amino-6-(1-D-ribitylamino)uracil. 5-Amino-6-(5'-phospho-D-ribitylamino)uracil + H2O <=> 5-Amino-6-(1-D-ribitylamino)uracil + Orthophosphate (R07280, EC 3.1.3.104). Catalysed by 5-amino-6-(5-phospho-D-ribitylamino)uracil phosphatase: SCR2_0314.
- Riboflavin => FMN. ATP + Riboflavin <=> ADP + FMN (R00549, EC 2.7.1.26). Catalysed by riboflavin kinase / FMN adenylyltransferase: ribF (SCR2_0702).
- FMN => FAD. ATP + FMN <=> Diphosphate + FAD (R00161, EC 2.7.7.2). Catalysed by riboflavin kinase / FMN adenylyltransferase: ribF.
- Dimethylallyl diphosphate => Dimethylallyl phosphate. Dimethylallyl diphosphate + H2O <=> Dimethylallyl phosphate + Orthophosphate (R12896, EC 3.6.1.-). Catalysed by ADP-ribose diphosphatase: SCR2_0538.
